AGORA2 Staphylococcus aureus M0375: Transport, extracellular (part 2 of 2)
Organism: Staphylococcus aureus M0375
190 reactions and 146 genes.

89. Glycyl-L-proline transport via ABC system
   ATP [cytosol] + Glycylproline [extracellular space] + H2O [cytosol] -> ADP [cytosol] + Glycylproline [cytosol] + H+ [cytosol] + phosphate [cytosol]
   Genes: (UI5_RS12650 or UI5_RS12670) or (UI5_RS12680 or UI5_RS12640) or (UI5_RS12665 or UI5_RS12645) or UI5_RS05620 or (UI5_RS12655 or UI5_RS07925 or UI5_RS12660)

90. Glycyl-L-tyrosine transport via ABC system
   ATP [cytosol] + Glycyl-L-tyrosine [extracellular space] + H2O [cytosol] -> ADP [cytosol] + Glycyl-L-tyrosine [cytosol] + H+ [cytosol] + phosphate [cytosol]
   Genes: (UI5_RS12670 or UI5_RS12650) or (UI5_RS12640 or UI5_RS12680) or (UI5_RS12665 or UI5_RS12645) or UI5_RS05620 or (UI5_RS12655 or UI5_RS07925 or UI5_RS12660)

91. Glycine Reversible Transport via Proton Symport
   Glycine [extracellular space] + H+ [extracellular space] <-> Glycine [cytosol] + H+ [cytosol]
   Genes: 1158528.3.2244_7.peg or 1158528.3.272_7.peg

92. H2O Transport via Diffusion
   H2O [extracellular space] <-> H2O [cytosol]

93. h2s transport (diffusion)
   Hydrogen sulfide [extracellular space] <-> Hydrogen sulfide [cytosol]

94. Heme transport via ABC system, EC 3.6.3.41
   ATP [cytosol] + H2O [cytosol] + Protoheme [extracellular space] -> ADP [cytosol] + H+ [cytosol] + Protoheme [cytosol] + phosphate [cytosol]
   Genes: (UI5_RS04220 or UI5_RS07325 or UI5_RS12885) and UI5_RS04210 and UI5_RS04215

95. Mercury (Hg+2) ABC transporter
   ATP [cytosol] + H2O [cytosol] + Hg2+ [cytosol] -> ADP [cytosol] + H+ [cytosol] + Hg2+ [extracellular space] + phosphate [cytosol]
   Genes: UI5_RS06060

96. Transport of L-Histidine by Y+ Transporter
   L-histidine [cytosol] <-> L-histidine [extracellular space]
   Genes: 1158528.3.151_16.peg

97. L-isoleucine reversible transport via proton symport
   H+ [extracellular space] + L-isoleucine [extracellular space] <-> H+ [cytosol] + L-isoleucine [cytosol]
   Genes: UI5_RS07675 or UI5_RS14760 or UI5_RS08260

98. Transport of L-Isoleucine  via Sodium Symport
   L-isoleucine [extracellular space] + Sodium [extracellular space] -> L-isoleucine [cytosol] + Sodium [cytosol]
   Genes: 1158528.3.1909_27.peg

99. Inosine Transport in via Proton Symport, Reversible
   H+ [extracellular space] + Inosine [extracellular space] <-> H+ [cytosol] + Inosine [cytosol]
   Genes: UI5_RS10430

100. Lactose transport via PEP:Pyr PTS, EC 2.8.3.1
   Lactose [extracellular space] + Phosphoenolpyruvate [cytosol] -> Lactose 6-phosphate [cytosol] + Pyruvate [cytosol]
   Genes: UI5_RS04285 or UI5_RS04290 or UI5_RS04285

101. L-leucine reversible transport via proton symport
   H+ [extracellular space] + L-leucine [extracellular space] <-> H+ [cytosol] + L-leucine [cytosol]
   Genes: UI5_RS14760 or UI5_RS08260 or UI5_RS07675

102. Transport of L-Leucine via Sodium Symport
   L-leucine [extracellular space] + Sodium [extracellular space] -> L-leucine [cytosol] + Sodium [cytosol]
   Genes: 1158528.3.1909_27.peg

103. L-lysine transport out via proton antiport (cytoplasm to extracellular)
   H+ [extracellular space] + L-lysine [cytosol] -> H+ [cytosol] + L-lysine [extracellular space]
   Genes: UI5_RS11810

104. L-Lactate Reversible Transport via Proton Symport
   H+ [extracellular space] + L-lactate [extracellular space] <-> H+ [cytosol] + L-lactate [cytosol]
   Genes: UI5_RS05130 or UI5_RS07300

105. na1[c]/malate symporter
   L-malate [extracellular space] + Sodium [extracellular space] <-> L-malate [cytosol] + Sodium [cytosol]
   Genes: UI5_RS06735

106. L-malate reversible transport via proton symport
   H+ [extracellular space] + L-malate [extracellular space] <-> H+ [cytosol] + L-malate [cytosol]
   Genes: UI5_RS06735

107. maltohexaose transport via ABC system
   ATP [cytosol] + H2O [cytosol] + Maltohexaose [extracellular space] -> ADP [cytosol] + H+ [cytosol] + Maltohexaose [cytosol] + phosphate [cytosol]
   Genes: UI5_RS07820 or UI5_RS07825 or UI5_RS07810 or UI5_RS07815

108. Maltotriose transport via ABC system, EC 3.6.3
   ATP [cytosol] + H2O [cytosol] + maltotriose [extracellular space] -> ADP [cytosol] + H+ [cytosol] + maltotriose [cytosol] + phosphate [cytosol]
   Genes: UI5_RS07820 and UI5_RS07815 and UI5_RS07810 and UI5_RS07825

109. maltose transport via ABC system, EC 3.6.3.19
   ATP [cytosol] + H2O [cytosol] + Maltose [extracellular space] -> ADP [cytosol] + H+ [cytosol] + Maltose [cytosol] + phosphate [cytosol]
   Genes: UI5_RS07810 or UI5_RS07810 or (UI5_RS07825 and UI5_RS07820 and UI5_RS07815)

110. maltose transport via PEP:Pyr PTS
   Maltose [extracellular space] + Phosphoenolpyruvate [cytosol] -> Maltose 6-phosphate [cytosol] + Pyruvate [cytosol]
   Genes: UI5_RS13110 and UI5_RS07950 and UI5_RS07950 and unknown gene

111. Mannose-6-phosphate transport via phosphate antiport
   D-Mannose 6-phosphate [extracellular space] + 2 phosphate [cytosol] -> D-Mannose 6-phosphate [cytosol] + 2 phosphate [extracellular space]
   Genes: UI5_RS07850

112. mannose transport via ABC transporter
   ATP [cytosol] + H2O [cytosol] + D-Mannose [extracellular space] -> ADP [cytosol] + H+ [cytosol] + D-Mannose [cytosol] + phosphate [cytosol]

113. D-mannose transport via PEP:Pyr PTS
   D-Mannose [extracellular space] + Phosphoenolpyruvate [cytosol] -> D-Mannose 6-phosphate [cytosol] + Pyruvate [cytosol]
   Genes: UI5_RS13110 and UI5_RS06475 and UI5_RS06475 and unknown gene and UI5_RS06475

114. L-methionyl-L-alanine transport via ABC system
   ATP [cytosol] + H2O [cytosol] + L-methionyl-L-alanine [extracellular space] -> ADP [cytosol] + H+ [cytosol] + L-methionyl-L-alanine [cytosol] + phosphate [cytosol]
   Genes: (UI5_RS12670 or UI5_RS12650) or (UI5_RS12640 or UI5_RS12680) or (UI5_RS12645 or UI5_RS12665) or UI5_RS05620 or (UI5_RS12655 or UI5_RS07925 or UI5_RS12660)

115. D-methionine transport via ABC system
   ATP [cytosol] + H2O [cytosol] + D-Methionine [extracellular space] -> ADP [cytosol] + H+ [cytosol] + D-Methionine [cytosol] + phosphate [cytosol]
   Genes: unknown gene and (UI5_RS11880 or UI5_RS08895) and (UI5_RS08890 or UI5_RS11875)

116. L-methionine S-oxide transport via ABC system
   ATP [cytosol] + H2O [cytosol] + L-Methionine Sulfoxide [extracellular space] -> ADP [cytosol] + H+ [cytosol] + L-Methionine Sulfoxide [cytosol] + phosphate [cytosol]
   Genes: (UI5_RS11875 or UI5_RS08890) and (UI5_RS11880 or UI5_RS08895) and unknown gene

117. L-methionine R-oxide transport via ABC system
   ATP [cytosol] + H2O [cytosol] + L-methionine-R-sulfoxide [extracellular space] -> ADP [cytosol] + H+ [cytosol] + L-methionine-R-sulfoxide [cytosol] + phosphate [cytosol]
   Genes: (UI5_RS08890 or UI5_RS11875) and (UI5_RS11880 or UI5_RS08895) and unknown gene

118. L-methionine transport via ABC system
   ATP [cytosol] + H2O [cytosol] + L-methionine [extracellular space] -> ADP [cytosol] + H+ [cytosol] + L-methionine [cytosol] + phosphate [cytosol]
   Genes: 1158528.3.1318_23.peg or 1158528.3.513_28.peg or 1158528.3.515_26.peg or 1158528.3.964_23.peg

119. L-methionine reversible transport via proton symport
   H+ [extracellular space] + L-methionine [extracellular space] <-> H+ [cytosol] + L-methionine [cytosol]
   Genes: 1158528.3.161.peg

120. Menaquinone Secretion/ Uptake (Menaquinone 8)
   Menaquinone 8 [cytosol] <-> Menaquinone 8 [extracellular space]

121. mannitol transport via PEP:Pyr PTS
   D-Mannitol [extracellular space] + Phosphoenolpyruvate [cytosol] -> D-Mannitol 1-phosphate [cytosol] + Pyruvate [cytosol]
   Genes: unknown gene and UI5_RS10155 and UI5_RS10165 and UI5_RS13110 and UI5_RS10155

122. manganese transport via ABC system, EC 3.6.3.35
   ATP [cytosol] + H2O [cytosol] + Mn2+ [extracellular space] -> ADP [cytosol] + H+ [cytosol] + Mn2+ [cytosol] + phosphate [cytosol]
   Genes: unknown gene and UI5_RS10970 and UI5_RS10965 and UI5_RS10975

123. manganese transport in via proton symport
   H+ [extracellular space] + Mn2+ [extracellular space] -> H+ [cytosol] + Mn2+ [cytosol]
   Genes: UI5_RS13215

124. Menaquinone 7 secretion
   Menaquinone 7 [cytosol] -> Menaquinone 7 [extracellular space]

125. Nicotinic acid transport by proton symport reversible
   H+ [cytosol] + Nicotinate [cytosol] <-> H+ [extracellular space] + Nicotinate [extracellular space]

126. sodium transport out via proton antiport
   H+ [extracellular space] + Sodium [cytosol] -> H+ [cytosol] + Sodium [extracellular space]
   Genes: (UI5_RS12750 or UI5_RS05485 or UI5_RS10960) or ((UI5_RS10960 or UI5_RS05485 or UI5_RS12750) and UI5_RS04800)

127. Nicotinamide transport by proton symport reversible
   H+ [cytosol] + Nicotinamide [cytosol] <-> H+ [extracellular space] + Nicotinamide [extracellular space]

128. Transport of Ammonium ion, EC 3.2.1.18
   Ammonium [extracellular space] <-> Ammonium [cytosol]

129. nickel transport via ABC system, EC 3.6.3.24
   ATP [cytosol] + H2O [cytosol] + nickel [extracellular space] -> ADP [cytosol] + H+ [cytosol] + nickel [cytosol] + phosphate [cytosol]
   Genes: UI5_RS06750

130. nitrate transport in via proton symport
   H+ [extracellular space] + Nitrate [extracellular space] -> H+ [cytosol] + Nitrate [cytosol]
   Genes: UI5_RS05230

131. nitrate transport in via nitrite antiport
   Nitrite [cytosol] + Nitrate [extracellular space] -> Nitrite [extracellular space] + Nitrate [cytosol]
   Genes: 1158528.3.223_15.peg

132. O2 transport in via diffusion
   O2 [extracellular space] -> O2 [cytosol]

133. Lead (Pb+2) ABC transporter
   ATP [cytosol] + H2O [cytosol] + Lead [cytosol] -> ADP [cytosol] + H+ [cytosol] + Lead [extracellular space] + phosphate [cytosol]
   Genes: UI5_RS06060

134. pimelate transport via diffusion, reversible
   Pimelate [extracellular space] <-> Pimelate [cytosol]

135. phosphate transport via ABC system, EC 3.6.3.27
   ATP [cytosol] + H2O [cytosol] + phosphate [extracellular space] -> ADP [cytosol] + H+ [cytosol] + 2 phosphate [cytosol]
   Genes: UI5_RS14655 and UI5_RS14660 and UI5_RS14665 and UI5_RS14670

136. PIt6b irreversible
   H+ [extracellular space] + phosphate [extracellular space] -> H+ [cytosol] + phosphate [cytosol]
   Genes: UI5_RS11130

137. PIt7ir
   3 Sodium [extracellular space] + phosphate [extracellular space] -> 3 Sodium [cytosol] + phosphate [cytosol]
   Genes: UI5_RS07275

138. Pantothenate sodium symporter
   Sodium [extracellular space] + (R)-Pantothenate [extracellular space] -> Sodium [cytosol] + (R)-Pantothenate [cytosol]
   Genes: 1158528.3.2446_1.peg

139. Diphosphate export via proton symport
   H+ [cytosol] + Diphosphate [cytosol] -> H+ [extracellular space] + Diphosphate [extracellular space]
   Genes: UI5_RS11130

140. Transport of Proline via Pat4
   L-proline [extracellular space] <-> L-proline [cytosol]
   Genes: UI5_RS10690

141. L proline transport in via proton symport
   H+ [extracellular space] + L-proline [extracellular space] -> H+ [cytosol] + L-proline [cytosol]
   Genes: UI5_RS10690

142. Na+/Proline-L Symporter
   Sodium [extracellular space] + L-proline [extracellular space] -> Sodium [cytosol] + L-proline [cytosol]
   Genes: UI5_RS17570

143. Putrescine-ABC transport, EC 3.6.3.31
   ATP [cytosol] + H2O [cytosol] + Putrescine [extracellular space] -> ADP [cytosol] + H+ [cytosol] + phosphate [cytosol] + Putrescine [cytosol]
   Genes: unknown gene and UI5_RS13195 and UI5_RS13190 and UI5_RS13185 and unknown genes and UI5_RS13200

144. riboflavin transport in via proton symport reversible
   H+ [extracellular space] + Riboflavin [extracellular space] <-> H+ [cytosol] + Riboflavin [cytosol]
   Genes: UI5_RS15125

145. salicin transport via PEP:Pyr PTS
   Phosphoenolpyruvate [cytosol] + Salicin [extracellular space] -> Pyruvate [cytosol] + Salicin 6-phosphate [cytosol]
   Genes: unknown genes and UI5_RS13110

146. D sorbitol transport via PEPPyr PTS
   Phosphoenolpyruvate [cytosol] + D-glucitol [extracellular space] -> Pyruvate [cytosol] + D-Sorbitol 6-phosphate [cytosol]
   Genes: UI5_RS13110 and unknown genes

147. L-serine reversible transport via proton symport
   H+ [extracellular space] + L-serine [extracellular space] <-> H+ [cytosol] + L-serine [cytosol]
   Genes: UI5_RS05480 or UI5_RS16395

148. Siroheme transport via ABC system
   ATP [cytosol] + H2O [cytosol] + Siroheme [extracellular space] -> ADP [cytosol] + H+ [cytosol] + phosphate [cytosol] + Siroheme [cytosol]

149. sulfate transport in via proton symport
   H+ [extracellular space] + sulfate [extracellular space] <-> H+ [cytosol] + sulfate [cytosol]

150. spermidine transport via ABC system, EC 3.6.3.31
   ATP [cytosol] + H2O [cytosol] + Spermidine [extracellular space] -> ADP [cytosol] + H+ [cytosol] + phosphate [cytosol] + Spermidine [cytosol]
   Genes: UI5_RS13195 and unknown gene and UI5_RS13185 and UI5_RS13190 and unknown genes and UI5_RS13200

151. succinate transport via proton symport
   H+ [extracellular space] + Succinate [extracellular space] <-> H+ [cytosol] + Succinate [cytosol]

152. sucrose transport via PEP:Pyr PTS, EC 2.7.1.69
   Phosphoenolpyruvate [cytosol] + Sucrose [extracellular space] -> Pyruvate [cytosol] + Sucrose 6-phosphate [cytosol]
   Genes: UI5_RS05185 and unknown gene and UI5_RS05185 and UI5_RS13110

153. Thymidine Transport in via Proton Symport Reversible
   H+ [extracellular space] + Thymidine [extracellular space] <-> H+ [cytosol] + Thymidine [cytosol]
   Genes: UI5_RS10430

154. Thymidine Transport in via Sodium Symport
   Sodium [extracellular space] + Thymidine [extracellular space] -> Sodium [cytosol] + Thymidine [cytosol]
   Genes: UI5_RS08290

155. thiamine transport via ABC system
   ATP [cytosol] + H2O [cytosol] + Thiamin [extracellular space] -> ADP [cytosol] + H+ [cytosol] + phosphate [cytosol] + Thiamin [cytosol]

156. Thiamine Transprot (Passive - Red Blood Cell)
   Thiamin [extracellular space] <-> Thiamin [cytosol]

157. Trimethylamine N-oxide transport via proton symport, reversible
   H+ [extracellular space] + Trimethylamine N-oxide [extracellular space] <-> H+ [cytosol] + Trimethylamine N-oxide [cytosol]

158. Trimethylamine transport via proton symport, reversible
   H+ [extracellular space] + trimethylamine [extracellular space] <-> H+ [cytosol] + trimethylamine [cytosol]

159. trehalose transport via PEP:Pyr PTS, EC 2.7.1.69
   Phosphoenolpyruvate [cytosol] + Trehalose [extracellular space] -> Pyruvate [cytosol] + alpha,alpha-Trehalose 6-phosphate [cytosol]
   Genes: UI5_RS08950 and unknown gene and UI5_RS08950 and UI5_RS13110

160. uracil transport in via proton symport
   H+ [extracellular space] + uracil [extracellular space] -> H+ [cytosol] + uracil [cytosol]
   Genes: UI5_RS13725

161. Urea Transport via Facilitate Diffusion
   Urea [extracellular space] <-> Urea [cytosol]
   Genes: UI5_RS04735

162. Uridine Transport in via Proton Symport Reversible
   H+ [extracellular space] + Uridine [extracellular space] <-> H+ [cytosol] + Uridine [cytosol]
   Genes: UI5_RS10430

163. Uridine Transport in via Sodium Symport
   Sodium [extracellular space] + Uridine [extracellular space] -> Sodium [cytosol] + Uridine [cytosol]
   Genes: UI5_RS08290

164. L-valine reversible transport via proton symport
   H+ [extracellular space] + L-valine [extracellular space] <-> H+ [cytosol] + L-valine [cytosol]
   Genes: UI5_RS14760 or UI5_RS08260 or UI5_RS07675

165. L-Valine Transport in via Sodium Symport
   Sodium [extracellular space] + L-valine [extracellular space] -> Sodium [cytosol] + L-valine [cytosol]
   Genes: 1158528.3.1909_27.peg

166. xanthine transport in via proton symport
   H+ [extracellular space] + Xanthine [extracellular space] -> H+ [cytosol] + Xanthine [cytosol]
   Genes: 1158528.3.916.peg

167. zinc transport via ABC system, EC 3.6.3.5
   ATP [cytosol] + H2O [cytosol] + Zinc [extracellular space] -> ADP [cytosol] + H+ [cytosol] + phosphate [cytosol] + Zinc [cytosol]
   Genes: UI5_RS15755 and unknown gene and UI5_RS15750

168. Major Facilitator (Mfs) Tcdb:2.A.18.6.3
   L-glutamate [extracellular space] + Sodium [extracellular space] -> L-glutamate [cytosol] + Sodium [cytosol]
   Genes: UI5_RS05020

169. Free Diffusion
   formaldehyde [extracellular space] <-> formaldehyde [cytosol]

170. Major Facilitator(MFS) TCDB:2.A.1.14.6
   Chloride [extracellular space] <-> Chloride [cytosol]

171. 7-Aminoclonazepam transport, reversible, hypothetical reaction
   7-Aminoclonazepam [extracellular space] <-> 7-Aminoclonazepam [cytosol]

172. 7-Amino Nitrozepam transport, reversible, hypothetical reaction
   7-Amino Nitrozepam [extracellular space] <-> 7-Amino Nitrozepam [cytosol]

173. Chloramphenicol transport, reversible, hypothetical reaction
   Chloramphenicol [extracellular space] <-> Chloramphenicol [cytosol]

174. Clonazepam transport, reversible, hypothetical reaction
   Clonazepam [extracellular space] <-> Clonazepam [cytosol]

175. Nitrosochloramphenicol transport, reversible, hypothetical reaction
   Nitrosochloramphenicol [extracellular space] <-> Nitrosochloramphenicol [cytosol]

176. Nitrazepam transport, reversible, hypothetical reaction
   Nitrazepam, Benzalin, Neozepam [extracellular space] <-> Nitrazepam, Benzalin, Neozepam [cytosol]

177. Adenosylcobalamin transport via ABC system
   Adenosylcobalamin [extracellular space] + ATP [cytosol] + H2O [cytosol] -> Adenosylcobalamin [cytosol] + ADP [cytosol] + H+ [cytosol] + phosphate [cytosol]
   Genes: 1158528.3.1115_55.peg or 1158528.3.12_55.peg

178. Release of B12 by SIMPle Diffusion
   Adenosylcobalamin [cytosol] -> Adenosylcobalamin [extracellular space]

179. Cob(1)alamin transport via ABC system, EC 3.6.3.33
   ATP [cytosol] + Cob(I)alamin [extracellular space] + H2O [cytosol] -> ADP [cytosol] + Cob(I)alamin [cytosol] + H+ [cytosol] + phosphate [cytosol]

180. Cobalamin secretion
   Cob(I)alamin [cytosol] -> Cob(I)alamin [extracellular space]

181. Copper transport via ABC system, EC 3.6.3.4
   ATP [cytosol] + Cu2+ [extracellular space] + H2O [cytosol] -> ADP [cytosol] + Cu2+ [cytosol] + H+ [cytosol] + phosphate [cytosol]
   Genes: UI5_RS06060

182. Copper export via ATPase, EC 3.6.3, 3.6.3.4
   ATP [cytosol] + Cu2+ [cytosol] + H2O [cytosol] -> ADP [cytosol] + Cu2+ [extracellular space] + H+ [cytosol] + phosphate [cytosol]
   Genes: UI5_RS06060

183. H+/K+ Gastric/Non-Gastric P-ATPase And ABC ATPase, EC 3.6.3.10, 3.6.3.12
   ATP [cytosol] + H2O [cytosol] + potassium [extracellular space] -> ADP [cytosol] + H+ [extracellular space] + potassium [cytosol] + phosphate [cytosol]
   Genes: (UI5_RS07140 or UI5_RS09720) or (UI5_RS09725 or UI5_RS07135) or (UI5_RS09715 or UI5_RS07145)

184. potassium transport via uniport reversible (facilitated diffusion)
   potassium [extracellular space] <-> potassium [cytosol]

185. potassium proton antiporter irreversible
   H+ [extracellular space] + potassium [cytosol] -> H+ [cytosol] + potassium [extracellular space]
   Genes: UI5_RS13130

186. ammonium transport out via K+ antiport
   potassium [cytosol] + Ammonium [extracellular space] -> potassium [extracellular space] + Ammonium [cytosol]
   Genes: UI5_RS09540

187. magnesium transport via ABC system, EC 3.6.3.2
   ATP [cytosol] + H2O [cytosol] + magnesium [extracellular space] -> ADP [cytosol] + H+ [cytosol] + magnesium [cytosol] + phosphate [cytosol]

188. magnesium transport in/out via permease (no H+)
   magnesium [cytosol] <-> magnesium [extracellular space]
   Genes: UI5_RS05180 or UI5_RS05030

189. D-ribose transport out via ABC system
   ATP [cytosol] + H2O [cytosol] + D-ribose [cytosol] -> ADP [cytosol] + H+ [cytosol] + phosphate [cytosol] + D-ribose [extracellular space]
   Genes: unknown gene and UI5_RS08085 and unknown genes

190. D-ribose transport via ABC system, EC 3.6.3.17
   ATP [cytosol] + H2O [cytosol] + D-ribose [extracellular space] -> ADP [cytosol] + H+ [cytosol] + phosphate [cytosol] + D-ribose [cytosol]
   Genes: (UI5_RS08085 and unknown genes or UI5_RS08090